A KEGG organism pathway
Organism: Rickettsia rickettsii Brazil (Prokaryotes > Bacteria > Alphaproteobacteria > Rickettsia)
The steps and any description are KEGG's general ones. This genome's genes are matched to them by orthology.

Genes:
- RPN_01310: exodeoxyribonuclease III [K01142; EC 3.1.11.2]
- ligA (RPN_00910): DNA ligase (NAD+) [K01972; EC 6.5.1.2]
- RPN_04205: DNA-3-methyladenine glycosylase [K03652; EC 3.2.2.21]
- RPN_03010: single-stranded-DNA-specific exonuclease [K07462; EC 3.1.-.-]
- RPN_01250: formamidopyrimidine-DNA glycosylase [K10563; EC 3.2.2.23, 4.2.99.18]
- RPN_00670: endonuclease III [K10773; EC 3.2.2.-, 4.2.99.18]
- RPN_07220: uracil-DNA glycosylase [K21929; EC 3.2.2.27]

The pathway described above: Base excision repair - Rickettsia rickettsii Brazil
KEGG pathway rrb03410
Class: Genetic Information Processing > Replication and repair
